A KEGG organism pathway
Organism: Acinetobacter baumannii ATCC 17978 (Prokaryotes > Bacteria > other Gammaproteobacteria > Acinetobacter) (part 3 of 7)
The steps and any description are KEGG's general ones. This genome's genes are matched to them by orthology.

## Reaction sequence 28
1. Pimeloyl-[acyl-carrier protein] <=> 8-Amino-7-oxononanoate. Pimeloyl-[acyl-carrier protein] + L-Alanine <=> 8-Amino-7-oxononanoate + Acyl-carrier protein + CO2 (R10124, EC 2.3.1.47). Catalysed by 8-amino-7-oxononanoate synthase: A1S_0807.
2. New starting compound: Pimeloyl-CoA <=> 8-Amino-7-oxononanoate. Pimeloyl-CoA + L-Alanine <=> 8-Amino-7-oxononanoate + CoA + CO2 (R03210, EC 2.3.1.47). Catalysed by 8-amino-7-oxononanoate synthase: A1S_0807.
3. 8-Amino-7-oxononanoate <=> 7,8-Diaminononanoate. S-Adenosyl-L-methionine + 8-Amino-7-oxononanoate <=> S-Adenosyl-4-methylthio-2-oxobutanoate + 7,8-Diaminononanoate (R03231, EC 2.6.1.62). Catalysed by adenosylmethionine---8-amino-7-oxononanoate aminotransferase: A1S_0806.
4. 7,8-Diaminononanoate <=> Dethiobiotin. ATP + 7,8-Diaminononanoate + CO2 <=> ADP + Orthophosphate + Dethiobiotin (R03182, EC 6.3.3.3). Catalysed by dethiobiotin synthetase: A1S_0809.
5. Dethiobiotin <=> Biotin. Dethiobiotin + Sulfur donor + 2 S-Adenosyl-L-methionine + 2 e- + 2 H+ <=> Biotin + 2 L-Methionine + 2 5'-Deoxyadenosine (R01078, EC 2.8.1.6). Catalysed by biotin synthase: A1S_1511.

## Reaction sequence 29
1. L-Arginine <=> N2-Succinyl-L-arginine. Succinyl-CoA + L-Arginine <=> CoA + N2-Succinyl-L-arginine (R00832, EC 2.3.1.109). Catalysed by arginine N-succinyltransferase: A1S_1093, A1S_3131.
2. N2-Succinyl-L-arginine <=> N2-Succinyl-L-ornithine. N2-Succinyl-L-arginine + 2 H2O <=> N2-Succinyl-L-ornithine + CO2 + 2 Ammonia (R04189, EC 3.5.3.23). Catalysed by succinylarginine dihydrolase: A1S_3129.
3. N2-Succinyl-L-ornithine <=> N-Succinyl-L-glutamate 5-semialdehyde. N2-Succinyl-L-ornithine + 2-Oxoglutarate <=> N-Succinyl-L-glutamate 5-semialdehyde + L-Glutamate (R04217, EC 2.6.1.81). Catalysed by succinylornithine aminotransferase: A1S_3132.
4. N-Succinyl-L-glutamate 5-semialdehyde <=> N-Succinyl-L-glutamate. N-Succinyl-L-glutamate 5-semialdehyde + NAD+ + H2O <=> N-Succinyl-L-glutamate + NADH + H+ (R05049, EC 1.2.1.71). Catalysed by succinylglutamic semialdehyde dehydrogenase: A1S_3130.
5. N-Succinyl-L-glutamate <=> L-Glutamate. N-Succinyl-L-glutamate + H2O <=> L-Glutamate + Succinate (R00411, EC 3.5.1.96). Catalysed by succinylglutamate desuccinylase: A1S_3128.

## Reaction sequence 30
1. IMP <=> N6-(1,2-Dicarboxyethyl)-AMP. GTP + IMP + L-Aspartate <=> GDP + Orthophosphate + N6-(1,2-Dicarboxyethyl)-AMP (R01135, EC 6.3.4.4). Catalysed by adenylosuccinate synthase: A1S_1179.
2. N6-(1,2-Dicarboxyethyl)-AMP <=> AMP. N6-(1,2-Dicarboxyethyl)-AMP <=> Fumarate + AMP (R01083, EC 4.3.2.2). Catalysed by adenylosuccinate lyase: A1S_2441.
3. AMP <=> ADP. ATP + AMP <=> 2 ADP (R00127, EC 2.7.4.3). Catalysed by adenylate kinase: A1S_1023.
4. ADP <=> ATP. ATP + NDP <=> ADP + Nucleoside triphosphate (R00331, EC 2.7.4.6). Catalysed by nucleoside-diphosphate kinase: A1S_0498.

## Reaction sequence 31
1. D-Ribulose 5-phosphate <=> D-Arabinose 5-phosphate. D-Arabinose 5-phosphate <=> D-Ribulose 5-phosphate (R01530, EC 5.3.1.13). Catalysed by arabinose-5-phosphate isomerase: A1S_1236.
2. D-Arabinose 5-phosphate <=> 3-Deoxy-D-manno-octulosonate 8-phosphate. 3-Deoxy-D-manno-octulosonate 8-phosphate + Orthophosphate <=> Phosphoenolpyruvate + D-Arabinose 5-phosphate + H2O (R03254, EC 2.5.1.55). Catalysed by 2-dehydro-3-deoxyphosphooctonate aldolase (KDO 8-P synthase): A1S_1899.
3. 3-Deoxy-D-manno-octulosonate 8-phosphate <=> 3-Deoxy-D-manno-octulosonate. 3-Deoxy-D-manno-octulosonate 8-phosphate + H2O <=> 3-Deoxy-D-manno-octulosonate + Orthophosphate (R03350, EC 3.1.3.45). Catalysed by 3-deoxy-D-manno-octulosonate 8-phosphate phosphatase (KDO 8-P phosphatase): A1S_1237.
4. 3-Deoxy-D-manno-octulosonate <=> CMP-3-deoxy-D-manno-octulosonate. CTP + 3-Deoxy-D-manno-octulosonate <=> Diphosphate + CMP-3-deoxy-D-manno-octulosonate (R03351, EC 2.7.7.38). Catalysed by 3-deoxy-manno-octulosonate cytidylyltransferase (CMP-KDO synthetase): A1S_1557.

## Reaction sequence 32 (genes listed for only part of it)
1. L-Histidine <=> Urocanate. L-Histidine <=> Urocanate + Ammonia (R01168, EC 4.3.1.3). Catalysed by histidine ammonia-lyase: A1S_0515, A1S_3405.
2. Urocanate <=> 4-Imidazolone-5-propanoate. 4-Imidazolone-5-propanoate <=> Urocanate + H2O (R02914, EC 4.2.1.49). Catalysed by urocanate hydratase: A1S_3407.
3. 4-Imidazolone-5-propanoate <=> N-Formimino-L-glutamate. 4-Imidazolone-5-propanoate + H2O <=> N-Formimino-L-glutamate (R02288, EC 3.5.2.7). Catalysed by imidazolonepropionase: A1S_3403.
4. N-Formimino-L-glutamate <=> N-Formyl-L-glutamate. Reaction R02286. No gene is listed for this step.
5. N-Formyl-L-glutamate <=> L-Glutamate. Reaction R00525. No gene is listed for this step.
  Alternative to steps 4-5: N-Formimino-L-glutamate <=> L-Glutamate. N-Formimino-L-glutamate + H2O <=> L-Glutamate + Formamide (R02285, EC 3.5.3.8). Catalysed by formiminoglutamase: A1S_3402.

## Reaction sequence 33
1. Catechol <=> cis,cis-Muconate. Catechol + Oxygen <=> cis,cis-Muconate (R00817, EC 1.13.11.1). Catalysed by catechol 1,2-dioxygenase: A1S_1845.
2. cis,cis-Muconate <=> (S)-5-Oxo-2,5-dihydrofuran-2-acetate (R06989, EC 5.5.1.1). Catalysed by muconate cycloisomerase: A1S_1843.
3. (S)-5-Oxo-2,5-dihydrofuran-2-acetate <=> 2-Oxo-2,3-dihydrofuran-5-acetate (R06990, EC 5.3.3.4). Catalysed by muconolactone D-isomerase: A1S_1844.
4. 2-Oxo-2,3-dihydrofuran-5-acetate <=> 3-Oxoadipate. 2-Oxo-2,3-dihydrofuran-5-acetate + H2O <=> 3-Oxoadipate (R02991, EC 3.1.1.24). Catalysed by 3-oxoadipate enol-lactonase: A1S_1850, A1S_1889.

## Reaction sequence 34
1. 3-Methyl-2-oxobutanoic acid + Acetyl-CoA <=> alpha-Isopropylmalate. alpha-Isopropylmalate + CoA <=> Acetyl-CoA + 3-Methyl-2-oxobutanoic acid + H2O (R01213, EC 2.3.3.13). Catalysed by 2-isopropylmalate synthase: A1S_0472.
2. alpha-Isopropylmalate => (2R,3S)-3-Isopropylmalate. alpha-Isopropylmalate <=> 2-Isopropylmaleate + H2O (R03968, EC 4.2.1.33). Catalysed by 3-isopropylmalate/(R)-2-methylmalate dehydratase large subunit: A1S_0417; 3-isopropylmalate/(R)-2-methylmalate dehydratase small subunit: A1S_0418. Then: (2R,3S)-3-Isopropylmalate <=> 2-Isopropylmaleate + H2O (R04001, EC 4.2.1.33). Catalysed by 3-isopropylmalate/(R)-2-methylmalate dehydratase large subunit: A1S_0417; 3-isopropylmalate/(R)-2-methylmalate dehydratase small subunit: A1S_0418.
3. (2R,3S)-3-Isopropylmalate <=> 4-Methyl-2-oxopentanoate. (2R,3S)-3-Isopropylmalate + NAD+ <=> (2S)-2-Isopropyl-3-oxosuccinate + NADH + H+ (R04426, EC 1.1.1.85). Catalysed by 3-isopropylmalate dehydrogenase: A1S_0420. Then: 4-Methyl-2-oxopentanoate + CO2 <=> (2S)-2-Isopropyl-3-oxosuccinate (R01652). Non-enzymatic.

## Reaction sequence 35
1. Octanoyl-[acp] <=> [Lipoyl-carrier protein E2]-N6-octanoyl-L-lysine. Octanoyl-[acp] + Lipoyl-carrier protein E2 <=> [Lipoyl-carrier protein E2]-N6-octanoyl-L-lysine + Acyl-carrier protein (R12427, EC 2.3.1.181). Catalysed by lipoyl(octanoyl) transferase: A1S_2704.
2. [Lipoyl-carrier protein E2]-N6-octanoyl-L-lysine <=> Enzyme N6-(dihydrolipoyl)lysine. [Lipoyl-carrier protein E2]-N6-octanoyl-L-lysine + [Fe-S] cluster scaffold protein carrying a [4Fe-4S]2+ cluster + 2 S-Adenosyl-L-methionine + 2 Reduced [2Fe-2S] ferredoxin + 8 H+ <=> Enzyme N6-(dihydrolipoyl)lysine + [Fe-S] cluster scaffold protein + 2 Hydrogen sulfide + 4 Fe2+ + 2 L-Methionine + 2 5'-Deoxyadenosine + 2 Oxidized [2Fe-2S] ferredoxin (R12423, EC 2.8.1.8). Catalysed by lipoyl synthase: A1S_1698, A1S_2329.
3. From the substrate of step 1: Octanoyl-[acp] <=> [Glycine cleavage system H]-N6-octanoyl-L-lysine. Octanoyl-[acp] + Glycine cleavage system H <=> [Glycine cleavage system H]-N6-octanoyl-L-lysine + Acyl-carrier protein (R12428, EC 2.3.1.181). Catalysed by lipoyl(octanoyl) transferase: A1S_2704.
4. [Glycine cleavage system H]-N6-octanoyl-L-lysine <=> Dihydrolipoylprotein. [Glycine cleavage system H]-N6-octanoyl-L-lysine + [Fe-S] cluster scaffold protein carrying a [4Fe-4S]2+ cluster + 2 S-Adenosyl-L-methionine + 2 Reduced [2Fe-2S] ferredoxin + 8 H+ <=> Dihydrolipoylprotein + [Fe-S] cluster scaffold protein + 2 Hydrogen sulfide + 4 Fe2+ + 2 L-Methionine + 2 5'-Deoxyadenosine + 2 Oxidized [2Fe-2S] ferredoxin (R12424, EC 2.8.1.8). Catalysed by lipoyl synthase: A1S_1698, A1S_2329.

## Reaction sequence 36
1. Hydroxyproline <=> cis-4-Hydroxy-D-proline (R03296, EC 5.1.1.8). Catalysed by 4-hydroxyproline epimerase: A1S_1325.
2. cis-4-Hydroxy-D-proline <=> 1-Pyrroline-4-hydroxy-2-carboxylate. cis-4-Hydroxy-D-proline + Acceptor <=> 1-Pyrroline-4-hydroxy-2-carboxylate + Reduced acceptor (R11428, EC 1.5.99.-). Catalysed by D-hydroxyproline dehydrogenase subunit beta: A1S_1326; D-hydroxyproline dehydrogenase subunit alpha: A1S_1328, A1S_1329; D-hydroxyproline dehydrogenase subunit gamma: A1S_1327.
3. 1-Pyrroline-4-hydroxy-2-carboxylate <=> 2,5-Dioxopentanoate. 1-Pyrroline-4-hydroxy-2-carboxylate + H2O <=> 2,5-Dioxopentanoate + Ammonia (R02280, EC 3.5.4.22). Catalysed by 1-pyrroline-4-hydroxy-2-carboxylate deaminase: A1S_1322.
4. 2,5-Dioxopentanoate <=> 2-Oxoglutarate. 2,5-Dioxopentanoate + NADP+ + H2O <=> 2-Oxoglutarate + NADPH + H+ (R00264, EC 1.2.1.26). Catalysed by 2,5-dioxopentanoate dehydrogenase: A1S_1102, A1S_1332, A1S_1796, A1S_1797, A1S_1835.

## Reaction sequence 37
1. GMP <=> Guanosine. GMP + H2O <=> Guanosine + Orthophosphate (R01227, EC 3.1.3.5, 3.1.3.-). Catalysed by 5'/3'-nucleotidase: A1S_2433; GMP/IMP 5'-nucleotidase: A1S_1960.
2. Guanosine <=> Guanine. Guanosine + Orthophosphate <=> Guanine + alpha-D-Ribose 1-phosphate (R02147, EC 2.4.2.1). Catalysed by purine-nucleoside/S-methyl-5'-thioadenosine phosphorylase / adenosine deaminase: A1S_0842; purine/pyrimidine-nucleoside phosphorylase: A1S_0323.
3. Guanine <=> Xanthine. Guanine + H2O <=> Xanthine + Ammonia (R01676, EC 3.5.4.3). Catalysed by guanine deaminase: A1S_1315, A1S_2972, A1S_2973.
4. Xanthine <=> Urate. Reaction R02103 (A1S_2365, A1S_2364), as in step 1 of reaction sequence 20.

## Reaction sequence 38
1. 5-(2-Hydroxyethyl)-4-methylthiazole <=> 4-Methyl-5-(2-phosphooxyethyl)thiazole. ATP + 5-(2-Hydroxyethyl)-4-methylthiazole <=> ADP + 4-Methyl-5-(2-phosphooxyethyl)thiazole (R04448, EC 2.7.1.50). Catalysed by hydroxyethylthiazole kinase: A1S_2095.
2. New starting compound: 4-Amino-5-hydroxymethyl-2-methylpyrimidine <=> 4-Amino-2-methyl-5-(phosphooxymethyl)pyrimidine. ATP + 4-Amino-5-hydroxymethyl-2-methylpyrimidine <=> ADP + 4-Amino-2-methyl-5-(phosphooxymethyl)pyrimidine (R03471, EC 2.7.1.49). Catalysed by hydroxymethylpyrimidine/phosphomethylpyrimidine kinase: A1S_0821.
3. 4-Amino-2-methyl-5-(phosphooxymethyl)pyrimidine <=> 4-Amino-5-hydroxymethyl-2-methylpyrimidine diphosphate. ATP + 4-Amino-2-methyl-5-(phosphooxymethyl)pyrimidine <=> ADP + 4-Amino-5-hydroxymethyl-2-methylpyrimidine diphosphate (R04509, EC 2.7.4.7). Catalysed by hydroxymethylpyrimidine/phosphomethylpyrimidine kinase: A1S_0821.
4. 4-Amino-5-hydroxymethyl-2-methylpyrimidine diphosphate + 4-Methyl-5-(2-phosphooxyethyl)thiazole <=> Thiamin monophosphate. 4-Amino-5-hydroxymethyl-2-methylpyrimidine diphosphate + 4-Methyl-5-(2-phosphooxyethyl)thiazole <=> Diphosphate + Thiamin monophosphate (R03223, EC 2.5.1.3). Catalysed by thiamine-phosphate pyrophosphorylase: A1S_2465.

## Reaction sequence 39
1. 1,6-Anhydro-N-acetyl-beta-muramate <=> N-Acetylmuramic acid 6-phosphate. ATP + 1,6-Anhydro-N-acetyl-beta-muramate + H2O <=> ADP + N-Acetylmuramic acid 6-phosphate (R12755, EC 2.7.1.170). Catalysed by anhydro-N-acetylmuramic acid kinase: A1S_0013.
2. N-Acetylmuramic acid 6-phosphate <=> N-Acetylmuramate. N-Acetylmuramic acid 6-phosphate + H2O <=> N-Acetylmuramate + Orthophosphate (R11785, EC 3.1.3.105). Catalysed by N-acetyl-D-muramate 6-phosphate phosphatase: A1S_0035.
3. N-Acetylmuramate <=> N-Acetylmuramic acid alpha-1-phosphate. N-Acetylmuramate + ATP <=> N-Acetylmuramic acid alpha-1-phosphate + ADP (R11024, EC 2.7.1.221). Catalysed by N-acetylmuramate 1-kinase: A1S_1548.
4. N-Acetylmuramic acid alpha-1-phosphate <=> UDP-N-acetylmuramate. N-Acetylmuramic acid alpha-1-phosphate + UTP <=> UDP-N-acetylmuramate + Diphosphate (R11025, EC 2.7.7.99). Catalysed by N-acetyl-alpha-D-muramate 1-phosphate uridylyltransferase: A1S_1549.

## Reaction sequence 40
1. 3-Phospho-D-glycerate <=> 3-Phosphonooxypyruvate. 3-Phospho-D-glycerate + NAD+ <=> 3-Phosphonooxypyruvate + NADH + H+ (R01513, EC 1.1.1.95). Catalysed by D-3-phosphoglycerate dehydrogenase / 2-oxoglutarate reductase: A1S_3152.
2. 3-Phosphonooxypyruvate <=> O-Phospho-L-serine. O-Phospho-L-serine + 2-Oxoglutarate <=> 3-Phosphonooxypyruvate + L-Glutamate (R04173, EC 2.6.1.52). Catalysed by phosphoserine aminotransferase: A1S_2617.
3. O-Phospho-L-serine <=> L-Serine. O-Phospho-L-serine + H2O <=> L-Serine + Orthophosphate (R00582, EC 3.1.3.3). Catalysed by phosphoserine phosphatase: A1S_3386; phosphoserine / homoserine phosphotransferase: A1S_2774.

## Reaction sequence 41
1. Chorismate <=> Prephenate (R01715, EC 5.4.99.5). Catalysed by chorismate mutase: A1S_2084; chorismate mutase / prephenate dehydratase: A1S_2277.
2. Prephenate <=> Phenylpyruvate. Prephenate <=> Phenylpyruvate + H2O + CO2 (R01373, EC 4.2.1.51). Catalysed by chorismate mutase / prephenate dehydratase: A1S_2277.
3. Phenylpyruvate <=> L-Phenylalanine. L-Phenylalanine + 2-Oxoglutarate <=> Phenylpyruvate + L-Glutamate (R00694, EC 2.6.1.1, 2.6.1.57, 2.6.1.9). Catalysed by aspartate aminotransferase: A1S_2508; histidinol-phosphate aminotransferase: A1S_0688; aromatic-amino-acid transaminase: A1S_0071.

## Reaction sequence 42
1. Chorismate <=> Prephenate. Reaction R01715 (A1S_2084, A1S_2277), as in step 1 of reaction sequence 41.
2. Prephenate <=> L-Arogenate. Oxaloacetate + L-Arogenate <=> L-Aspartate + Prephenate (R01731, EC 2.6.1.57). Catalysed by aromatic-amino-acid transaminase: A1S_0071.
3. L-Arogenate <=> L-Tyrosine. L-Arogenate + NAD+ <=> L-Tyrosine + CO2 + NADH + H+ (R00732, EC 1.3.1.43). Catalysed by cyclohexadieny/prephenate dehydrogenase / 3-phosphoshikimate 1-carboxyvinyltransferase: A1S_2276.

## Reaction sequence 43
1. L-Glutamate <=> L-Glutamyl 5-phosphate. ATP + L-Glutamate <=> ADP + L-Glutamyl 5-phosphate (R00239, EC 2.7.2.11). Catalysed by glutamate 5-kinase: A1S_2497.
2. L-Glutamyl 5-phosphate <=> L-Glutamate 5-semialdehyde. L-Glutamate 5-semialdehyde + Orthophosphate + NADP+ <=> L-Glutamyl 5-phosphate + NADPH + H+ (R03313, EC 1.2.1.41). Catalysed by glutamate-5-semialdehyde dehydrogenase: A1S_0489.
3. L-Glutamate 5-semialdehyde <=> (S)-1-Pyrroline-5-carboxylate. L-Glutamate 5-semialdehyde <=> (S)-1-Pyrroline-5-carboxylate + H2O (R03314). Non-enzymatic.
4. (S)-1-Pyrroline-5-carboxylate <=> L-Proline. L-Proline + NADP+ <=> (S)-1-Pyrroline-5-carboxylate + NADPH + H+ (R01251, EC 1.5.1.2). Catalysed by pyrroline-5-carboxylate reductase: A1S_0610, A1S_1229.

## Reaction sequence 44
1. Choline <=> Betaine aldehyde. Choline + Acceptor <=> Betaine aldehyde + Reduced acceptor (R01025, EC 1.1.99.1). Catalysed by choline dehydrogenase: A1S_0924.
2. Betaine aldehyde <=> Betaine. Betaine aldehyde + NAD+ + H2O <=> Betaine + NADH + 2 H+ (R02565, EC 1.2.1.8). Catalysed by betaine-aldehyde dehydrogenase: A1S_0927, A1S_1089. Alternatively: Betaine aldehyde + NADP+ + H2O <=> Betaine + NADPH + 2 H+ (R02566, EC 1.2.1.8). Catalysed by betaine-aldehyde dehydrogenase: A1S_0927, A1S_1089.

## Reaction sequence 45
1. Phosphatidate <=> CDP-diacylglycerol. CTP + Phosphatidate <=> Diphosphate + CDP-diacylglycerol (R01799, EC 2.7.7.41). Catalysed by phosphatidate cytidylyltransferase: A1S_1972.
2. CDP-diacylglycerol <=> Phosphatidylserine. CDP-diacylglycerol + L-Serine <=> CMP + Phosphatidylserine (R01800, EC 2.7.8.8). Catalysed by CDP-diacylglycerol---serine O-phosphatidyltransferase: A1S_3017.
3. Phosphatidylserine <=> Phosphatidylethanolamine. Phosphatidylserine <=> Phosphatidylethanolamine + CO2 (R02055, EC 4.1.1.65). Catalysed by phosphatidylserine decarboxylase: A1S_3378.

## Reaction sequence 46
1. Carbamoyl phosphate + L-Ornithine <=> L-Citrulline. Carbamoyl phosphate + L-Ornithine <=> Orthophosphate + L-Citrulline (R01398, EC 2.1.3.3). Catalysed by ornithine carbamoyltransferase: A1S_1980.
2. L-Citrulline + L-Aspartate <=> N-(L-Arginino)succinate. ATP + L-Citrulline + L-Aspartate <=> AMP + Diphosphate + N-(L-Arginino)succinate (R01954, EC 6.3.4.5). Catalysed by argininosuccinate synthase: A1S_1068, A1S_1069.
3. N-(L-Arginino)succinate <=> L-Arginine + Fumarate. N-(L-Arginino)succinate <=> Fumarate + L-Arginine (R01086, EC 4.3.2.1). Catalysed by argininosuccinate lyase: A1S_0259.

## Reaction sequence 47
1. L-Serine <=> O-Acetyl-L-serine. L-Serine + Acetyl-CoA <=> O-Acetyl-L-serine + CoA (R00586, EC 2.3.1.30). Catalysed by serine O-acetyltransferase: A1S_1407, A1S_1463.
2. O-Acetyl-L-serine + Hydrogen sulfide <=> L-Cysteine. O-Acetyl-L-serine + Hydrogen sulfide <=> L-Cysteine + Acetate (R00897, EC 2.5.1.47). Catalysed by cysteine synthase: A1S_0177.

## Reaction sequence 48
1. L-Glutamate <=> gamma-L-Glutamyl-L-cysteine. ATP + L-Glutamate + L-Cysteine <=> ADP + Orthophosphate + gamma-L-Glutamyl-L-cysteine (R00894, EC 6.3.2.2). Catalysed by glutamate---cysteine ligase: A1S_3366.
2. gamma-L-Glutamyl-L-cysteine <=> Glutathione. ATP + gamma-L-Glutamyl-L-cysteine + Glycine <=> ADP + Orthophosphate + Glutathione (R00497, EC 6.3.2.3). Catalysed by glutathione synthase: A1S_3337.

## Reaction sequence 49
1. Acetyl-CoA <=> Acetyl phosphate. Acetyl-CoA + Orthophosphate <=> CoA + Acetyl phosphate (R00230, EC 2.3.1.8). Catalysed by phosphate acetyltransferase: A1S_0481.
2. Acetyl phosphate <=> Acetate. ATP + Acetate <=> ADP + Acetyl phosphate (R00315, EC 2.7.2.1). Catalysed by acetate kinase: A1S_0482.

## Reaction sequence 50
1. L-Proline <=> (S)-1-Pyrroline-5-carboxylate. L-Proline + Quinone <=> (S)-1-Pyrroline-5-carboxylate + Hydroquinone (R01253, EC 1.5.5.2). Catalysed by RHH-type transcriptional regulator, proline utilization regulon repressor / proline dehydrogenase / delta 1-pyrroline-5-carboxylate dehydrogenase: A1S_1528.
2. (S)-1-Pyrroline-5-carboxylate <=> L-Glutamate 5-semialdehyde. L-Glutamate 5-semialdehyde <=> (S)-1-Pyrroline-5-carboxylate + H2O (R03314). Non-enzymatic.
3. L-Glutamate 5-semialdehyde <=> L-Glutamate. L-Glutamate 5-semialdehyde + NADP+ + H2O <=> L-Glutamate + NADPH + H+ (R13148, EC 1.2.1.88). Catalysed by RHH-type transcriptional regulator, proline utilization regulon repressor / proline dehydrogenase / delta 1-pyrroline-5-carboxylate dehydrogenase: A1S_1528.

## Reaction sequence 51 (genes listed for only part of it)
1. L-Aspartate <=> 4-Phospho-L-aspartate. Reaction R00480 (A1S_1142), as in step 1 of reaction sequence 7.
2. 4-Phospho-L-aspartate <=> L-Aspartate 4-semialdehyde. Reaction R02291 (A1S_0427), as in step 2 of reaction sequence 7.
3. L-Aspartate 4-semialdehyde <=> L-Homoserine. Reaction R01773 (A1S_0239, A1S_1711), as in step 3 of reaction sequence 19. Alternatively: Reaction R01775 (A1S_0239, A1S_1711), as in step 3 of reaction sequence 19.
4. L-Homoserine <=> O-Succinyl-L-homoserine. Succinyl-CoA + L-Homoserine <=> CoA + O-Succinyl-L-homoserine (R01777, EC 2.3.1.46). Catalysed by homoserine O-acetyltransferase/O-succinyltransferase: A1S_0471.
5. O-Succinyl-L-homoserine <=> L-Cystathionine. Reaction R03260. No gene is listed for this step.
6. From the product of step 3: L-Homoserine <=> O-Phospho-L-homoserine. Reaction R01771 (A1S_2774, A1S_3244), as in step 4 of reaction sequence 19.
7. O-Phospho-L-homoserine <=> L-Cystathionine. Reaction R13363. No gene is listed for this step.
8. L-Cystathionine <=> L-Homocysteine. L-Cystathionine + H2O <=> L-Homocysteine + Ammonia + Pyruvate (R01286, EC 4.4.1.13). Catalysed by cysteine-S-conjugate beta-lyase: A1S_3083.
9. L-Homocysteine <=> L-Methionine. 5-Methyltetrahydrofolate + L-Homocysteine <=> Tetrahydrofolate + L-Methionine (R00946, EC 2.1.1.13). Catalysed by 5-methyltetrahydrofolate--homocysteine methyltransferase: A1S_0971. Alternatively: 5-Methyltetrahydropteroyltri-L-glutamate + L-Homocysteine <=> Tetrahydropteroyltri-L-glutamate + L-Methionine (R04405, EC 2.1.1.14). Catalysed by 5-methyltetrahydropteroyltriglutamate--homocysteine methyltransferase: A1S_0737.

## Reaction sequence 52 (genes listed for only part of it)
1. Acetyl-CoA <=> Pyruvate. Reaction R01196 or R10866. No gene is listed for this step.
2. Pyruvate <=> Phosphoenolpyruvate. ATP + Pyruvate + H2O <=> AMP + Phosphoenolpyruvate + Orthophosphate (R00199, EC 2.7.9.2). Catalysed by pyruvate, water dikinase: A1S_2164.
3. Phosphoenolpyruvate <=> Oxaloacetate. Orthophosphate + Oxaloacetate <=> H2O + Phosphoenolpyruvate + CO2 (R00345, EC 4.1.1.31). Catalysed by phosphoenolpyruvate carboxylase: A1S_3449.
4. Oxaloacetate <=> (S)-Malate. Reaction R00342 (A1S_3025), as in step 10 of reaction sequence 3.
5. (S)-Malate <=> Fumarate. Reaction R01082 (A1S_0480, A1S_1986), as in step 9 of reaction sequence 3.
6. Fumarate <=> Succinate. Reaction R02164 (A1S_2713, A1S_2714, A1S_2711, A1S_2712), as in step 8 of reaction sequence 3.
7. Succinate <=> Succinyl-CoA. Reaction R00405 (A1S_2719, A1S_2718), as in step 7 of reaction sequence 3.
8. Succinyl-CoA <=> 2-Oxoglutarate. Reaction R01197. No gene is listed for this step.
9. 2-Oxoglutarate <=> Isocitrate. Reaction R00267 (A1S_2475, A1S_2477), as in step 3 of reaction sequence 3.
10. Isocitrate <=> cis-Aconitate. Reaction R01900 (A1S_0558, A1S_2126, A1S_2127), as in step 2 of reaction sequence 3.
11. cis-Aconitate <=> Citrate. Reaction R01325 (A1S_0558, A1S_2126, A1S_2127), as in step 2 of reaction sequence 3.
12. Citrate <=> (3S)-Citryl-CoA. Reaction R01322. No gene is listed for this step.
13. (3S)-Citryl-CoA <=> Oxaloacetate + Acetyl-CoA. Reaction R00354. No gene is listed for this step.

## Reaction sequence 53
1. Phenylacetic acid <=> Phenylacetyl-CoA. ATP + Phenylacetic acid + CoA <=> AMP + Diphosphate + Phenylacetyl-CoA (R02539, EC 6.2.1.30). Catalysed by phenylacetate-CoA ligase: A1S_1345, A1S_1346.
2. Phenylacetyl-CoA <=> 2-(1,2-Epoxy-1,2-dihydrophenyl)acetyl-CoA. Phenylacetyl-CoA + Oxygen + NADPH + H+ <=> 2-(1,2-Epoxy-1,2-dihydrophenyl)acetyl-CoA + H2O + NADP+ (R09838, EC 1.14.13.149). Catalysed by ring-1,2-phenylacetyl-CoA epoxidase subunit PaaA: A1S_1336; ring-1,2-phenylacetyl-CoA epoxidase subunit PaaB: A1S_1337; ring-1,2-phenylacetyl-CoA epoxidase subunit PaaC: A1S_1338; ring-1,2-phenylacetyl-CoA epoxidase subunit PaaD: A1S_1339; ring-1,2-phenylacetyl-CoA epoxidase subunit PaaE: A1S_1340.
3. 2-(1,2-Epoxy-1,2-dihydrophenyl)acetyl-CoA <=> 2-Oxepin-2(3H)-ylideneacetyl-CoA (R09837, EC 5.3.3.18). Catalysed by 2-(1,2-epoxy-1,2-dihydrophenyl)acetyl-CoA isomerase: A1S_1342.
4. 2-Oxepin-2(3H)-ylideneacetyl-CoA <=> 3-Oxo-5,6-dehydrosuberyl-CoA semialdehyde. 2-Oxepin-2(3H)-ylideneacetyl-CoA + H2O <=> 3-Oxo-5,6-dehydrosuberyl-CoA semialdehyde (R09836, EC 3.3.2.12). Catalysed by oxepin-CoA hydrolase / 3-oxo-5,6-dehydrosuberyl-CoA semialdehyde dehydrogenase: A1S_1335.
5. 3-Oxo-5,6-dehydrosuberyl-CoA semialdehyde <=> 3-Oxo-5,6-dehydrosuberyl-CoA. 3-Oxo-5,6-dehydrosuberyl-CoA semialdehyde + NADP+ + H2O <=> 3-Oxo-5,6-dehydrosuberyl-CoA + NADPH + H+ (R09820, EC 1.2.1.91). Catalysed by oxepin-CoA hydrolase / 3-oxo-5,6-dehydrosuberyl-CoA semialdehyde dehydrogenase: A1S_1335.
6. 3-Oxo-5,6-dehydrosuberyl-CoA <=> 5-Carboxy-2-pentenoyl-CoA. 3-Oxo-5,6-dehydrosuberyl-CoA + CoA <=> 5-Carboxy-2-pentenoyl-CoA + Acetyl-CoA (R09839, EC 2.3.1.223). Catalysed by 2-(1,2-epoxy-1,2-dihydrophenyl)acetyl-CoA isomerase: A1S_1342.
7. 5-Carboxy-2-pentenoyl-CoA <=> (3S)-3-Hydroxyadipyl-CoA. 5-Carboxy-2-pentenoyl-CoA + H2O <=> (3S)-3-Hydroxyadipyl-CoA (R06942, EC 4.2.1.17). Catalysed by enoyl-CoA hydratase: A1S_0106, A1S_1341; 3-hydroxyacyl-CoA dehydrogenase / enoyl-CoA hydratase / 3-hydroxybutyryl-CoA epimerase: A1S_2854.
8. (3S)-3-Hydroxyadipyl-CoA <=> 3-Oxoadipyl-CoA. (3S)-3-Hydroxyadipyl-CoA + NAD+ <=> 3-Oxoadipyl-CoA + NADH + H+ (R06941, EC 1.1.1.157, 1.1.1.35). Catalysed by 3-hydroxybutyryl-CoA dehydrogenase: A1S_1343; 3-hydroxyacyl-CoA dehydrogenase / enoyl-CoA hydratase / 3-hydroxybutyryl-CoA epimerase: A1S_2854.
9. 3-Oxoadipyl-CoA <=> Succinyl-CoA. Succinyl-CoA + Acetyl-CoA <=> CoA + 3-Oxoadipyl-CoA (R00829, EC 2.3.1.16). Catalysed by acetyl-CoA acyltransferase: A1S_0305.

## Reaction sequence 54 (genes listed for only part of it)
1. UDP-N-acetyl-alpha-D-glucosamine <=> UDP-3-O-(3-hydroxytetradecanoyl)-N-acetylglucosamine. (3R)-3-Hydroxytetradecanoyl-[acyl-carrier protein] + UDP-N-acetyl-alpha-D-glucosamine <=> Acyl-carrier protein + UDP-3-O-(3-hydroxytetradecanoyl)-N-acetylglucosamine (R04567, EC 2.3.1.129). Catalysed by UDP-N-acetylglucosamine acyltransferase: A1S_1965.
2. UDP-3-O-(3-hydroxytetradecanoyl)-N-acetylglucosamine <=> UDP-3-O-(3-hydroxytetradecanoyl)-D-glucosamine. UDP-3-O-(3-hydroxytetradecanoyl)-N-acetylglucosamine + H2O <=> UDP-3-O-(3-hydroxytetradecanoyl)-D-glucosamine + Acetate (R04587, EC 3.5.1.108). Catalysed by UDP-3-O-[3-hydroxymyristoyl] N-acetylglucosamine deacetylase: A1S_3330.
3. UDP-3-O-(3-hydroxytetradecanoyl)-D-glucosamine <=> UDP-2,3-bis(3-hydroxytetradecanoyl)glucosamine. UDP-3-O-(3-hydroxytetradecanoyl)-D-glucosamine + (3R)-3-Hydroxytetradecanoyl-[acyl-carrier protein] <=> UDP-2,3-bis(3-hydroxytetradecanoyl)glucosamine + Acyl-carrier protein (R04550, EC 2.3.1.191). Catalysed by UDP-3-O-[3-hydroxymyristoyl] glucosamine N-acyltransferase: A1S_1967.
4. UDP-2,3-bis(3-hydroxytetradecanoyl)glucosamine <=> Lipid X. UDP-2,3-bis(3-hydroxytetradecanoyl)glucosamine + H2O <=> UMP + Lipid X (R04549, EC 3.6.1.54). Catalysed by UDP-2,3-diacylglucosamine hydrolase: A1S_2110.
5. UDP-2,3-bis(3-hydroxytetradecanoyl)glucosamine + Lipid X <=> Lipid A disaccharide. UDP-2,3-bis(3-hydroxytetradecanoyl)glucosamine + Lipid X <=> UDP + Lipid A disaccharide (R04606, EC 2.4.1.182). Catalysed by lipid-A-disaccharide synthase: A1S_1668.
6. Lipid A disaccharide <=> 2,3,2'3'-Tetrakis(3-hydroxytetradecanoyl)-D-glucosaminyl-1,6-beta-D-glucosamine 1,4'-bisphosphate. ATP + Lipid A disaccharide <=> ADP + 2,3,2'3'-Tetrakis(3-hydroxytetradecanoyl)-D-glucosaminyl-1,6-beta-D-glucosamine 1,4'-bisphosphate (R04657, EC 2.7.1.130). Catalysed by tetraacyldisaccharide 4'-kinase: A1S_1556.
7. 2,3,2'3'-Tetrakis(3-hydroxytetradecanoyl)-D-glucosaminyl-1,6-beta-D-glucosamine 1,4'-bisphosphate <=> 3-Deoxy-D-manno-octulosonyl-lipid IV(A). 2,3,2'3'-Tetrakis(3-hydroxytetradecanoyl)-D-glucosaminyl-1,6-beta-D-glucosamine 1,4'-bisphosphate + CMP-3-deoxy-D-manno-octulosonate <=> 3-Deoxy-D-manno-octulosonyl-lipid IV(A) + CMP (R04658, EC 2.4.99.12). Catalysed by 3-deoxy-D-manno-octulosonic-acid transferase: A1S_3313.
8. 3-Deoxy-D-manno-octulosonyl-lipid IV(A) <=> KDO2-lipid IVA. 3-Deoxy-D-manno-octulosonyl-lipid IV(A) + CMP-3-deoxy-D-manno-octulosonate <=> KDO2-lipid IVA + CMP (R05074, EC 2.4.99.13). Catalysed by 3-deoxy-D-manno-octulosonic-acid transferase: A1S_3313.
9. KDO2-lipid IVA <=> Lauroyl-KDO2-lipid IV(A). Reaction R05146. No gene is listed for this step.
10. Lauroyl-KDO2-lipid IV(A) <=> KDO2-lipid A. Reaction R05075. No gene is listed for this step.

## Reaction sequence 55 (genes listed for only part of it)
1. beta-D-Glucose 6-phosphate <=> D-Glucono-1,5-lactone 6-phosphate. Reaction R02736 or R10907. No gene is listed for this step.
2. D-Glucono-1,5-lactone 6-phosphate <=> 6-Phospho-D-gluconate. D-Glucono-1,5-lactone 6-phosphate + H2O <=> 6-Phospho-D-gluconate (R02035, EC 3.1.1.31). Catalysed by 6-phosphogluconolactonase: A1S_2052.
3. 6-Phospho-D-gluconate <=> D-Ribulose 5-phosphate. Reaction R01528 or R10221. No gene is listed for this step.
4. D-Ribulose 5-phosphate <=> D-Xylulose 5-phosphate. Reaction R01529 (A1S_0705), as in step 4 of reaction sequence 26.
5. From the product of step 3: D-Ribulose 5-phosphate <=> D-Ribose 5-phosphate. Reaction R01056 (A1S_1915), as in step 5 of reaction sequence 26.
6. D-Ribose 5-phosphate + D-Xylulose 5-phosphate <=> Sedoheptulose 7-phosphate + D-Glyceraldehyde 3-phosphate. Reaction R01641 (A1S_0969, A1S_0970, A1S_1520), as in step 3 of reaction sequence 26.
7. Sedoheptulose 7-phosphate + D-Glyceraldehyde 3-phosphate <=> D-Erythrose 4-phosphate + D-Fructose 6-phosphate. Reaction R08575 (A1S_2065), as in step 2 of reaction sequence 26.
8. D-Erythrose 4-phosphate + D-Xylulose 5-phosphate <=> D-Fructose 6-phosphate + D-Glyceraldehyde 3-phosphate. Reaction R01067 (A1S_0969, A1S_0970, A1S_1520), as in step 1 of reaction sequence 26.
9. D-Fructose 6-phosphate <=> alpha-D-Glucose 6-phosphate. alpha-D-Glucose 6-phosphate <=> D-Fructose 6-phosphate (R13199, EC 5.3.1.9). Catalysed by glucose-6-phosphate isomerase: A1S_0064.
10. alpha-D-Glucose 6-phosphate <=> beta-D-Glucose 6-phosphate (R02739, EC 5.3.1.9). Catalysed by glucose-6-phosphate isomerase: A1S_0064.

## Reaction sequence 56 (genes listed for only part of it)
1. Chorismate <=> 4-Hydroxybenzoate. 4-Hydroxybenzoate + Pyruvate <=> Chorismate (R01302, EC 4.1.3.40). Catalysed by chorismate lyase: A1S_2350.
2. 4-Hydroxybenzoate + all-trans-Polyprenyl diphosphate <=> 4-Hydroxy-3-polyprenylbenzoate. all-trans-Polyprenyl diphosphate + 4-Hydroxybenzoate <=> 4-Hydroxy-3-polyprenylbenzoate + Diphosphate (R05000, EC 2.5.1.39). Catalysed by 4-hydroxybenzoate polyprenyltransferase: A1S_2349.
3. 4-Hydroxy-3-polyprenylbenzoate <=> 2-Polyprenylphenol. Reaction R04985. No gene is listed for this step.
4. 2-Polyprenylphenol <=> 2-Polyprenyl-6-hydroxyphenol. 2-Polyprenylphenol + NADPH + H+ + Oxygen <=> 2-Polyprenyl-6-hydroxyphenol + NADP+ + H2O (R08768, EC 1.14.13.240). Catalysed by 2-polyprenylphenol 6-hydroxylase: A1S_1041.
5. 2-Polyprenyl-6-hydroxyphenol <=> 2-Polyprenyl-6-methoxyphenol. 2-Polyprenyl-6-hydroxyphenol + S-Adenosyl-L-methionine <=> 2-Polyprenyl-6-methoxyphenol + S-Adenosyl-L-homocysteine (R08769, EC 2.1.1.222). Catalysed by 2-polyprenyl-6-hydroxyphenyl methylase / 3-demethylubiquinone-9 3-methyltransferase: A1S_0036.
6. 2-Polyprenyl-6-methoxyphenol <=> 2-Methoxy-6-all-trans-polyprenyl-1,4-benzoquinol. 2-Polyprenyl-6-methoxyphenol + Oxygen <=> 2-Methoxy-6-all-trans-polyprenyl-1,4-benzoquinol + H2O (R12658, EC 1.14.13.-). Catalysed by 2-octaprenyl-6-methoxyphenol hydroxylase: A1S_1040.
7. 2-Methoxy-6-all-trans-polyprenyl-1,4-benzoquinol <=> 5-Methoxy-2-methyl-3-(all-trans-polyprenyl)benzene-1,4-diol. S-Adenosyl-L-methionine + 2-Methoxy-6-all-trans-polyprenyl-1,4-benzoquinol <=> S-Adenosyl-L-homocysteine + 5-Methoxy-2-methyl-3-(all-trans-polyprenyl)benzene-1,4-diol (R09737, EC 2.1.1.201). Catalysed by demethylmenaquinone methyltransferase / 2-methoxy-6-polyprenyl-1,4-benzoquinol methylase: A1S_0350.
8. 5-Methoxy-2-methyl-3-(all-trans-polyprenyl)benzene-1,4-diol <=> 3-Demethylubiquinol. 5-Methoxy-2-methyl-3-(all-trans-polyprenyl)benzene-1,4-diol + Reduced acceptor + Oxygen <=> 3-Demethylubiquinol + Acceptor + H2O (R12067, EC 1.14.99.60). Catalysed by 3-demethoxyubiquinol 3-hydroxylase: A1S_2134.
9. 3-Demethylubiquinol <=> Ubiquinol. S-Adenosyl-L-methionine + 3-Demethylubiquinol <=> S-Adenosyl-L-homocysteine + Ubiquinol (R12657, EC 2.1.1.64). Catalysed by 2-polyprenyl-6-hydroxyphenyl methylase / 3-demethylubiquinone-9 3-methyltransferase: A1S_0036.

The pathway described above: Metabolic pathways - Acinetobacter baumannii ATCC 17978
KEGG pathway acb01100
